Gut microbiome atlas model msp_0540: Butanoate metabolism
Organism: [Clostridium] sp. CAG:448 (metagenomic species pangenome msp_0540)
5 reactions.
The model file names no subsystems; reactions are grouped by the subsystem or pathway that their identifiers have in BiGG, VMH, KEGG or MetaCyc, so a group may be only a fragment of its pathway.

- NAD + CoA + Butanal => NADH + H+ + Butyryl-CoA in the cytosol. butyraldehyde:NAD+ oxidoreductase (CoA-acetylating) (EC 1.2.1.10, 1.2.1.57), no gene assigned.
- NADH + H+ + 4-Oxobutanoate => NAD + 4-Hydroxybutanoate in the cytosol. 4-Hydroxybutanoate:NAD+ oxidoreductase (EC 1.1.1.61), no gene assigned.
- Acetyl-CoA + 4-Hydroxybutanoate <=> Acetate + 4-Hydroxybutyryl-CoA in the cytosol. acetyl-CoA: 4-hydroxybutanoate CoA transferase (EC 2.8.3.-), no gene assigned.
- 4-Hydroxybutyryl-CoA <=> H2O + 3-Butenoyl-CoA in the cytosol. 4-hydroxybutyryl-CoA dehydratase (EC 4.2.1.120), no gene assigned.
- 3-Butenoyl-CoA <=> Crotonyl-CoA in the cytosol. Vinylacetyl-CoA delta3-delta2-isomerase (EC 5.3.3.3), no gene assigned.